One subsystem of Lreu_merged (Lactobacillus_reuteri_MM41A_GEM), a genome-scale metabolic model of Limosilactobacillus reuteri: 89 reactions and 35 genes.
The model file names no subsystems; reactions are grouped by the subsystem or pathway that their identifiers have in BiGG, VMH, KEGG or MetaCyc, so a group may be only a fragment of its pathway.

1. D-alanine-D-alanine ligase (reversible), EC 6.3.2.4
   2 D-Alanine + ATP <=> ADP + D-Alanyl-D-alanine + H+ + Phosphate  (cytosol)
   Genes: MBLCLPDI_00526 or b0092_missing

2. UDP-N-acetylmuramoyl-L-alanyl-D-glutamyl-meso-2,6-diaminopimeloyl-D-alanyl-D-alanine synthetase, EC 6.3.2.10
   D-Alanyl-D-alanine + ATP + UDP-N-acetylmuramoyl-L-alanyl-D-gamma-glutamyl-meso-2,6-diaminopimelate => ADP + H+ + Phosphate + UDP-N-acetylmuramoyl-L-alanyl-D-glutamyl-meso-2,6-diaminopimeloyl-D-alanyl-D-alanine  (cytosol)
   Genes: MBLCLPDI_00261

3. Phospho-N-acetylmuramoyl-pentapeptide-transferase (meso-2,6-diaminopimelate), EC 2.7.8.13
   Undecaprenyl phosphate + UDP-N-acetylmuramoyl-L-alanyl-D-glutamyl-meso-2,6-diaminopimeloyl-D-alanyl-D-alanine => Undecaprenyl-diphospho-N-acetylmuramoyl-L-alanyl-D-glutamyl-meso-2,6-diaminopimeloyl-D-alanyl-D-alanine + UMP  (cytosol)
   Genes: MBLCLPDI_00670

4. UDP-N-acetylglucosamine-N-acetylmuramyl-(pentapeptide)pyrophosphoryl-undecaprenol N-acetylglucosamine transferase, EC 2.4.1.227
   UDP-N-acetyl-D-glucosamine + Undecaprenyl-diphospho-N-acetylmuramoyl-L-alanyl-D-glutamyl-meso-2,6-diaminopimeloyl-D-alanyl-D-alanine => H+ + Undecaprenyl-diphospho-N-acetylmuramoyl-(N-acetylglucosamine)-L-ala-D-glu-meso-2,6-diaminopimeloyl-D-ala-D-ala + UDP  (cytosol)
   Genes: MBLCLPDI_00672

5. Undecaprenyl-phosphate glucose phosphotransferase
   Undecaprenyl phosphate + UDPglucose <=> Undecaprenol-diphosphate-glucose + UMP  (cytosol)
   Genes: MBLCLPDI_01525

6. Glucosamine-1-phosphate N-acetyltransferase, EC 2.3.1.157, 2.3.1.4
   Acetyl-CoA + D-Glucosamine 1-phosphate => N-Acetyl-D-glucosamine 1-phosphate + Coenzyme A + H+  (cytosol)
   Genes: MBLCLPDI_00238

7. UDP-N-acetylglucosamine diphosphorylase, EC 2.7.7.23
   N-Acetyl-D-glucosamine 1-phosphate + H+ + UTP => Diphosphate + UDP-N-acetyl-D-glucosamine  (cytosol)
   Genes: MBLCLPDI_00238

8. UDP-N-acetylglucosamine 1-carboxyvinyltransferase, EC 2.5.1.7
   Phosphoenolpyruvate + UDP-N-acetyl-D-glucosamine => Phosphate + UDP-N-acetyl-3-O-(1-carboxyvinyl)-D-glucosamine  (cytosol)
   Genes: MBLCLPDI_00519 or MBLCLPDI_00250

9. UDP-N-acetylenolpyruvoylglucosamine reductase, EC 1.3.1.98
   H+ + Nicotinamide adenine dinucleotide phosphate - reduced + UDP-N-acetyl-3-O-(1-carboxyvinyl)-D-glucosamine => Nicotinamide adenine dinucleotide phosphate + UDP-N-acetylmuramate  (cytosol)
   Genes: MBLCLPDI_00444

10. UDP-N-acetylmuramoyl-L-alanine synthetase, EC 6.3.2.8
   L-Alanine + ATP + UDP-N-acetylmuramate => ADP + H+ + Phosphate + UDP-N-acetylmuramoyl-L-alanine  (cytosol)
   Genes: MBLCLPDI_01385

11. UDP-N-acetylmuramoyl-L-alanyl-D-glutamate synthetase, EC 6.3.2.9
   ATP + D-Glutamate + UDP-N-acetylmuramoyl-L-alanine => ADP + H+ + Phosphate + UDP-N-acetylmuramoyl-L-alanyl-D-glutamate  (cytosol)
   Genes: MBLCLPDI_00671

12. UDP-N-acetylmuramoyl-L-alanyl-D-glutamyl-meso-2,6-diaminopimelate synthetase, EC 6.3.2.13
   Meso-2,6-Diaminoheptanedioate + ATP + UDP-N-acetylmuramoyl-L-alanyl-D-glutamate => ADP + H+ + Phosphate + UDP-N-acetylmuramoyl-L-alanyl-D-gamma-glutamyl-meso-2,6-diaminopimelate  (cytosol)
   Genes: MBLCLPDI_02102

13. UDP-N-acetylglucosamine 2-epimerase, EC 5.1.3.14
   UDP-N-acetyl-D-glucosamine <=> UDP-N-acetyl-D-mannosamine  (cytosol)
   Genes: MBLCLPDI_00341

14. Poly-?-1,6-N-acetyl-D-glucosamine synthase
   Poly-?-1,6-N-acetyl-D-glucosamine + UDP <=> UDP-N-acetyl-D-glucosamine  (cytosol)
   Genes: b1021_missing and MBLCLPDI_02055

15. UTP-glucose-1-phosphate uridylyltransferase (irreversible), EC 2.7.7.64, 2.7.7.9
   D-Glucose 1-phosphate + H+ + UTP <=> Diphosphate + UDPglucose  (cytosol)
   Genes: MBLCLPDI_00403

16. Glutamine-fructose-6-phosphate transaminase, EC 2.6.1.16
   D-Fructose 6-phosphate + L-Glutamine => D-Glucosamine 6-phosphate + L-Glutamate  (cytosol)
   Genes: MBLCLPDI_00451

17. Phosphoglucosamine mutase, EC 5.4.2.10
   D-Glucosamine 1-phosphate <=> D-Glucosamine 6-phosphate  (cytosol)
   Genes: MBLCLPDI_00450

18. Glutamate racemase, EC 5.1.1.3
   D-Glutamate <=> L-Glutamate  (cytosol)
   Genes: MBLCLPDI_00591

19. Myo-inositol 1-phosphatase, EC 3.1.3.25
   H2O + 1D-myo-Inositol 1-phosphate => Myo-Inositol + Phosphate  (cytosol)
   Genes: MBLCLPDI_00718

20. UDPgalactopyranose mutase, EC 5.4.99.9
   UDPgalactose => UDP-D-galacto-1,4-furanose  (cytosol)
   Genes: MBLCLPDI_01524 or lp_1219_missing

21. DTDPglucose 4,6-dehydratase, EC 4.2.1.46
   DTDPglucose => DTDP-4-dehydro-6-deoxy-D-glucose + H2O  (cytosol)
   Genes: MBLCLPDI_01181 or b2041_missing

22. DTDP-4-dehydrorhamnose reductase, EC 1.1.1.133
   DTDP 6 deoxy L mannose + Nicotinamide adenine dinucleotide phosphate <=> DTDP-4-dehydro-6-deoxy-L-mannose + H+ + Nicotinamide adenine dinucleotide phosphate - reduced  (cytosol)
   Genes: MBLCLPDI_01180

23. Fatty-acid-CoA ligase (hexadecanoate transport via vectoral Co-A coupling)
   ATP [cytosol] + Coenzyme A [cytosol] + H+ [periplasm] + Hexadecanoate (n-C16:0) [periplasm] => AMP [cytosol] + H+ [cytosol] + Palmitoyl-CoA (n-C16:0CoA) [cytosol] + Diphosphate [cytosol]
   Genes: MBLCLPDI_00974 or b1805_missing

24. Fatty-acid-CoA ligase (octadecanoate transport via vectoral Co-A coupling)
   ATP [cytosol] + Coenzyme A [cytosol] + H+ [periplasm] + Octadecanoate (n-C18:0) [periplasm] => AMP [cytosol] + H+ [cytosol] + Diphosphate [cytosol] + Stearoyl-CoA (n-C18:0CoA) [cytosol]
   Genes: MBLCLPDI_00974 or b1805_missing

25. Fatty-acid-CoA ligase (octanoate transport via vectoral Co-A coupling)
   ATP [cytosol] + Coenzyme A [cytosol] + H+ [periplasm] + Octanoate (n-C8:0) [periplasm] => AMP [cytosol] + H+ [cytosol] + Octanoyl-CoA (n-C8:0CoA) [cytosol] + Diphosphate [cytosol]
   Genes: b1805_missing or MBLCLPDI_00974

26. Fatty-acid-CoA ligase (hexanoate transport via vectoral Co-A coupling)
   ATP [cytosol] + Coenzyme A [cytosol] + H+ [periplasm] + Hexanoate (n-C6:0) [periplasm] => AMP [cytosol] + H+ [cytosol] + Hexanoyl-CoA (n-C6:0CoA) [cytosol] + Diphosphate [cytosol]
   Genes: b1805_missing or MBLCLPDI_00974

27. Fatty-acid-CoA ligase (decanoate transport via vectoral Co-A coupling)
   ATP [cytosol] + Coenzyme A [cytosol] + Decanoate (n-C10:0) [periplasm] + H+ [periplasm] => AMP [cytosol] + Decanoyl-CoA (n-C10:0CoA) [cytosol] + H+ [cytosol] + Diphosphate [cytosol]
   Genes: b1805_missing or MBLCLPDI_00974

28. Fatty-acid-CoA ligase (dodecanoate transport via vectoral Co-A coupling)
   ATP [cytosol] + Coenzyme A [cytosol] + Dodecanoate (n-C12:0) [periplasm] + H+ [periplasm] => AMP [cytosol] + Dodecanoyl-CoA (n-C12:0CoA) [cytosol] + H+ [cytosol] + Diphosphate [cytosol]
   Genes: MBLCLPDI_00974 or b1805_missing

29. Fatty-acid-CoA ligase (tetradecanoate transport via vectoral Co-A coupling)
   ATP [cytosol] + Coenzyme A [cytosol] + H+ [periplasm] + Tetradecanoate (n-C14:0) [periplasm] => AMP [cytosol] + H+ [cytosol] + Diphosphate [cytosol] + Tetradecanoyl-CoA (n-C14:0CoA) [cytosol]
   Genes: MBLCLPDI_00974 or b1805_missing

30. Fatty-acid-CoA ligase (octadecenoate transport via vectoral Co-A coupling)
   ATP [cytosol] + Coenzyme A [cytosol] + H+ [periplasm] + Octadecenoate (n-C18:1) [periplasm] => AMP [cytosol] + H+ [cytosol] + Octadecenoyl-CoA (n-C18:1CoA) [cytosol] + Diphosphate [cytosol]
   Genes: b1805_missing or MBLCLPDI_00974

31. 3-oxoacyl-[acyl-carrier-protein] reductase (n-C12:1), EC 1.1.1.100
   3-oxo-cis-dodec-5-enoyl-[acyl-carrier protein] + H+ + Nicotinamide adenine dinucleotide phosphate - reduced => (R)-3-hydroxy-cis-dodec-5-enoyl-[acyl-carrier protein] + Nicotinamide adenine dinucleotide phosphate  (cytosol)
   Genes: MBLCLPDI_01084

32. 3-hydroxyacyl-[acyl-carrier-protein] dehydratase (n-C12:1), EC 4.2.1.61
   (R)-3-hydroxy-cis-dodec-5-enoyl-[acyl-carrier protein] => H2O + Trans-3-cis-5-dodecenoyl-[acyl-carrier protein]  (cytosol)
   Genes: b0954_missing or MBLCLPDI_01081

33. Enoyl-[acyl-carrier-protein] reductase (NADPH) (n-C12:1), EC 1.3.1.10
   H+ + Nicotinamide adenine dinucleotide phosphate - reduced + Trans-3-cis-5-dodecenoyl-[acyl-carrier protein] => Cis-dodec-5-enoyl-[acyl-carrier protein] (n-C12:1) + Nicotinamide adenine dinucleotide phosphate  (cytosol)
   Genes: MBLCLPDI_01077

34. Enoyl-[acyl-carrier-protein] reductase (NADH) (n-C12:1), EC 1.3.1.9
   H+ + Nicotinamide adenine dinucleotide - reduced + Trans-3-cis-5-dodecenoyl-[acyl-carrier protein] => Cis-dodec-5-enoyl-[acyl-carrier protein] (n-C12:1) + Nicotinamide adenine dinucleotide  (cytosol)
   Genes: MBLCLPDI_01077

35. Fatty-acid-CoA ligase (tetradecenoate transport via vectoral Co-A coupling)
   ATP [cytosol] + Coenzyme A [cytosol] + H+ [periplasm] + Tetradecenoate (n-C14:1) [periplasm] => AMP [cytosol] + H+ [cytosol] + Diphosphate [cytosol] + Tetradecenoyl-CoA (n-C14:1CoA) [cytosol]
   Genes: MBLCLPDI_00974 or b1805_missing

36. Fatty-acid-CoA ligase (hexadecenoate transport via vectoral Co-A coupling)
   ATP [cytosol] + Coenzyme A [cytosol] + H+ [periplasm] + Hexadecenoate (n-C16:1) [periplasm] => AMP [cytosol] + H+ [cytosol] + Hexadecenoyl-CoA (n-C16:1CoA) [cytosol] + Diphosphate [cytosol]
   Genes: b1805_missing or MBLCLPDI_00974

37. 3-oxoacyl-[acyl-carrier-protein] reductase (n-C14:1), EC 1.1.1.100
   3-oxo-cis-myristol-7-eoyl-[acyl-carrier protein] + H+ + Nicotinamide adenine dinucleotide phosphate - reduced => (R)-3-hydroxy-cis-myristol-7-eoyl-[acyl-carrier protein] + Nicotinamide adenine dinucleotide phosphate  (cytosol)
   Genes: MBLCLPDI_01084

38. 3-hydroxyacyl-[acyl-carrier-protein] dehydratase (n-C14:1), EC 4.2.1.61
   (R)-3-hydroxy-cis-myristol-7-eoyl-[acyl-carrier protein] => H2O + Trans-3-cis-7-myristoleoyl-[acyl-carrier protein]  (cytosol)
   Genes: b0954_missing or MBLCLPDI_01081

39. Enoyl-[acyl-carrier-protein] reductase (NADPH) (n-C14:1), EC 1.3.1.10
   H+ + Nicotinamide adenine dinucleotide phosphate - reduced + Trans-3-cis-7-myristoleoyl-[acyl-carrier protein] => Nicotinamide adenine dinucleotide phosphate + Cis-tetradec-7-enoyl-[acyl-carrier protein] (n-C14:1)  (cytosol)
   Genes: MBLCLPDI_01077

40. Enoyl-[acyl-carrier-protein] reductase (NADH) (n-C14:1), EC 1.3.1.9
   H+ + Nicotinamide adenine dinucleotide - reduced + Trans-3-cis-7-myristoleoyl-[acyl-carrier protein] => Nicotinamide adenine dinucleotide + Cis-tetradec-7-enoyl-[acyl-carrier protein] (n-C14:1)  (cytosol)
   Genes: MBLCLPDI_01077

41. 3-oxoacyl-[acyl-carrier-protein] reductase (n-C16:1), EC 1.1.1.100
   3-oxo-cis-palm-9-eoyl-[acyl-carrier protein] + H+ + Nicotinamide adenine dinucleotide phosphate - reduced => (R)-3-hydroxy-cis-palm-9-eoyl-[acyl-carrier protein] + Nicotinamide adenine dinucleotide phosphate  (cytosol)
   Genes: MBLCLPDI_01084

42. 3-hydroxyacyl-[acyl-carrier-protein] dehydratase (n-C16:1), EC 4.2.1.61
   (R)-3-hydroxy-cis-palm-9-eoyl-[acyl-carrier protein] => H2O + Trans-3-cis-9-palmitoleoyl-[acyl-carrier protein]  (cytosol)
   Genes: b0954_missing or MBLCLPDI_01081

43. Enoyl-[acyl-carrier-protein] reductase (NADH) (n-C16:1), EC 1.3.1.9
   H+ + Nicotinamide adenine dinucleotide - reduced + Trans-3-cis-9-palmitoleoyl-[acyl-carrier protein] => Cis-hexadec-9-enoyl-[acyl-carrier protein] (n-C16:1) + Nicotinamide adenine dinucleotide  (cytosol)
   Genes: MBLCLPDI_01077

44. 3-oxoacyl-[acyl-carrier-protein] synthase (n-C18:1), EC 2.3.1.179
   H+ + Cis-hexadec-9-enoyl-[acyl-carrier protein] (n-C16:1) + Malonyl-[acyl-carrier protein] => 3-oxo-cis-vacc-11-enoyl-[acyl-carrier protein] + Acyl carrier protein + CO2  (cytosol)
   Genes: MBLCLPDI_01083

45. 3-oxoacyl-[acyl-carrier-protein] reductase (n-C18:1), EC 1.1.1.100
   3-oxo-cis-vacc-11-enoyl-[acyl-carrier protein] + H+ + Nicotinamide adenine dinucleotide phosphate - reduced => (R)-3-hydroxy-cis-vacc-11-enoyl-[acyl-carrier protein] + Nicotinamide adenine dinucleotide phosphate  (cytosol)
   Genes: MBLCLPDI_01084

46. 3-hydroxyacyl-[acyl-carrier-protein] dehydratase (n-C18:1), EC 4.2.1.61
   (R)-3-hydroxy-cis-vacc-11-enoyl-[acyl-carrier protein] => H2O + Trans-3-cis-11-vacceoyl-[acyl-carrier protein]  (cytosol)
   Genes: b0954_missing or MBLCLPDI_01081

47. Enoyl-[acyl-carrier-protein] reductase (NADH) (n-C18:1), EC 1.3.1.9
   H+ + Nicotinamide adenine dinucleotide - reduced + Trans-3-cis-11-vacceoyl-[acyl-carrier protein] => Nicotinamide adenine dinucleotide + Cis-octadec-11-enoyl-[acyl-carrier protein] (n-C18:1)  (cytosol)
   Genes: MBLCLPDI_01077

48. Enoyl-[acyl-carrier-protein] reductase (NADPH) (n-C18:1), EC 1.3.1.10
   H+ + Nicotinamide adenine dinucleotide phosphate - reduced + Trans-3-cis-11-vacceoyl-[acyl-carrier protein] => Nicotinamide adenine dinucleotide phosphate + Cis-octadec-11-enoyl-[acyl-carrier protein] (n-C18:1)  (cytosol)
   Genes: MBLCLPDI_01077

49. Enoyl-[acyl-carrier-protein] reductase (NADPH) (n-C16:1), EC 1.3.1.10
   H+ + Nicotinamide adenine dinucleotide phosphate - reduced + Trans-3-cis-9-palmitoleoyl-[acyl-carrier protein] => Cis-hexadec-9-enoyl-[acyl-carrier protein] (n-C16:1) + Nicotinamide adenine dinucleotide phosphate  (cytosol)
   Genes: MBLCLPDI_01077

50. 3-oxoacyl-[acyl-carrier-protein] reductase (n-C4:0), EC 1.1.1.100
   Acetoacetyl-ACP + H+ + Nicotinamide adenine dinucleotide phosphate - reduced <=> (3R)-3-Hydroxyacyl-[acyl-carrier protein] + Nicotinamide adenine dinucleotide phosphate  (cytosol)
   Genes: MBLCLPDI_01084

51. 3-hydroxyacyl-[acyl-carrier-protein] dehydratase (n-C4:0), EC 4.2.1.58
   (3R)-3-Hydroxyacyl-[acyl-carrier protein] => But-2-enoyl-[acyl-carrier protein] + H2O  (cytosol)
   Genes: b0954_missing or MBLCLPDI_01081

52. Enoyl-[acyl-carrier-protein] reductase (NADPH) (n-C4:0), EC 2.3.1.86
   But-2-enoyl-[acyl-carrier protein] + H+ + Nicotinamide adenine dinucleotide phosphate - reduced => Butyryl-ACP (n-C4:0ACP) + Nicotinamide adenine dinucleotide phosphate  (cytosol)
   Genes: MBLCLPDI_01077

53. 3-oxoacyl-[acyl-carrier-protein] synthase (n-C6:0), EC 2.3.1.86
   Butyryl-ACP (n-C4:0ACP) + H+ + Malonyl-[acyl-carrier protein] => 3-Oxohexanoyl-[acyl-carrier protein] + Acyl carrier protein + CO2  (cytosol)
   Genes: MBLCLPDI_01083 or b2323_missing

54. 3-oxoacyl-[acyl-carrier-protein] reductase (n-C6:0), EC 1.1.1.100, 2.3.1.-, 2.3.1.85, 2.3.1.86
   3-Oxohexanoyl-[acyl-carrier protein] + H+ + Nicotinamide adenine dinucleotide phosphate - reduced <=> (R)-3-Hydroxyhexanoyl-[acyl-carrier protein] + Nicotinamide adenine dinucleotide phosphate  (cytosol)
   Genes: MBLCLPDI_01084

55. 3-hydroxyacyl-[acyl-carrier-protein] dehydratase (n-C6:0), EC 2.3.1.-, 2.3.1.85, 2.3.1.86, 4.2.1.58, 4.2.1.59
   (R)-3-Hydroxyhexanoyl-[acyl-carrier protein] => H2O + Trans-Hex-2-enoyl-[acyl-carrier protein]  (cytosol)
   Genes: b0954_missing or MBLCLPDI_01081

56. Enoyl-[acyl-carrier-protein] reductase (NADPH) (n-C6:0), EC 2.3.1.86
   H+ + Nicotinamide adenine dinucleotide phosphate - reduced + Trans-Hex-2-enoyl-[acyl-carrier protein] => Hexanoyl-ACP (n-C6:0ACP) + Nicotinamide adenine dinucleotide phosphate  (cytosol)
   Genes: MBLCLPDI_01077

57. 3-oxoacyl-[acyl-carrier-protein] synthase (n-C8:0), EC 2.3.1.86
   H+ + Hexanoyl-ACP (n-C6:0ACP) + Malonyl-[acyl-carrier protein] => 3-Oxooctanoyl-[acyl-carrier protein] + Acyl carrier protein + CO2  (cytosol)
   Genes: b2323_missing or MBLCLPDI_01083

58. 3-oxoacyl-[acyl-carrier-protein] reductase (n-C8:0), EC 1.1.1.100, 2.3.1.-, 2.3.1.85, 2.3.1.86
   3-Oxooctanoyl-[acyl-carrier protein] + H+ + Nicotinamide adenine dinucleotide phosphate - reduced <=> (R)-3-Hydroxyoctanoyl-[acyl-carrier protein] + Nicotinamide adenine dinucleotide phosphate  (cytosol)
   Genes: MBLCLPDI_01084

59. 3-hydroxyacyl-[acyl-carrier-protein] dehydratase (n-C8:0), EC 2.3.1.-, 2.3.1.85, 2.3.1.86, 4.2.1.58, 4.2.1.59, 4.2.1.61
   (R)-3-Hydroxyoctanoyl-[acyl-carrier protein] => H2O + Trans-Oct-2-enoyl-[acyl-carrier protein]  (cytosol)
   Genes: b0954_missing or MBLCLPDI_01081

60. Enoyl-[acyl-carrier-protein] reductase (NADPH) (n-C8:0), EC 2.3.1.86
   H+ + Nicotinamide adenine dinucleotide phosphate - reduced + Trans-Oct-2-enoyl-[acyl-carrier protein] => Nicotinamide adenine dinucleotide phosphate + Octanoyl-ACP (n-C8:0ACP)  (cytosol)
   Genes: MBLCLPDI_01077

61. 3-oxoacyl-[acyl-carrier-protein] synthase (n-C10:0), EC 2.3.1.86
   H+ + Malonyl-[acyl-carrier protein] + Octanoyl-ACP (n-C8:0ACP) => 3-Oxodecanoyl-[acyl-carrier protein] + Acyl carrier protein + CO2  (cytosol)
   Genes: b2323_missing or MBLCLPDI_01083

62. 3-oxoacyl-[acyl-carrier-protein] reductase (n-C10:0), EC 1.1.1.100, 2.3.1.-, 2.3.1.85, 2.3.1.86
   3-Oxodecanoyl-[acyl-carrier protein] + H+ + Nicotinamide adenine dinucleotide phosphate - reduced <=> (R)-3-Hydroxydecanoyl-[acyl-carrier protein] + Nicotinamide adenine dinucleotide phosphate  (cytosol)
   Genes: MBLCLPDI_01084

63. 3-hydroxyacyl-[acyl-carrier-protein] dehydratase (n-C10:0), EC 2.3.1.-, 2.3.1.85, 2.3.1.86, 4.2.1.58, 4.2.1.59, 4.2.1.60, 4.2.1.61
   (R)-3-Hydroxydecanoyl-[acyl-carrier protein] => H2O + Trans-Dec-2-enoyl-[acyl-carrier protein]  (cytosol)
   Genes: b0954_missing or MBLCLPDI_01081

64. Enoyl-[acyl-carrier-protein] reductase (NADPH) (n-C10:0), EC 2.3.1.86
   H+ + Nicotinamide adenine dinucleotide phosphate - reduced + Trans-Dec-2-enoyl-[acyl-carrier protein] => Decanoyl-ACP (n-C10:0ACP) + Nicotinamide adenine dinucleotide phosphate  (cytosol)
   Genes: MBLCLPDI_01077

65. 3-oxoacyl-[acyl-carrier-protein] synthase (n-C12:0), EC 2.3.1.86
   Decanoyl-ACP (n-C10:0ACP) + H+ + Malonyl-[acyl-carrier protein] => 3-Oxododecanoyl-[acyl-carrier protein] + Acyl carrier protein + CO2  (cytosol)
   Genes: MBLCLPDI_01083 or b2323_missing

66. 3-oxoacyl-[acyl-carrier-protein] reductase (n-C12:0), EC 1.1.1.100, 2.3.1.-, 2.3.1.85, 2.3.1.86
   3-Oxododecanoyl-[acyl-carrier protein] + H+ + Nicotinamide adenine dinucleotide phosphate - reduced <=> (R)-3-Hydroxydodecanoyl-[acyl-carrier protein] + Nicotinamide adenine dinucleotide phosphate  (cytosol)
   Genes: MBLCLPDI_01084

67. 3-hydroxyacyl-[acyl-carrier-protein] dehydratase (n-C12:0), EC 2.3.1.-, 2.3.1.85, 2.3.1.86, 4.2.1.58, 4.2.1.59, 4.2.1.60, 4.2.1.61
   (R)-3-Hydroxydodecanoyl-[acyl-carrier protein] => H2O + Trans-Dodec-2-enoyl-[acyl-carrier protein]  (cytosol)
   Genes: MBLCLPDI_01081 or b0954_missing

68. Enoyl-[acyl-carrier-protein] reductase (NADPH) (n-C12:0), EC 2.3.1.86
   H+ + Nicotinamide adenine dinucleotide phosphate - reduced + Trans-Dodec-2-enoyl-[acyl-carrier protein] => Dodecanoyl-ACP (n-C12:0ACP) + Nicotinamide adenine dinucleotide phosphate  (cytosol)
   Genes: MBLCLPDI_01077

69. 3-oxoacyl-[acyl-carrier-protein] synthase (n-C14:0), EC 2.3.1.86
   Dodecanoyl-ACP (n-C12:0ACP) + H+ + Malonyl-[acyl-carrier protein] => 3-Oxotetradecanoyl-[acyl-carrier protein] + Acyl carrier protein + CO2  (cytosol)
   Genes: b2323_missing or MBLCLPDI_01083

70. 3-oxoacyl-[acyl-carrier-protein] reductase (n-C14:0), EC 1.1.1.100, 2.3.1.-, 2.3.1.85, 2.3.1.86
   3-Oxotetradecanoyl-[acyl-carrier protein] + H+ + Nicotinamide adenine dinucleotide phosphate - reduced <=> (R)-3-Hydroxytetradecanoyl-[acyl-carrier protein] + Nicotinamide adenine dinucleotide phosphate  (cytosol)
   Genes: MBLCLPDI_01084

71. 3-hydroxyacyl-[acyl-carrier-protein] dehydratase (n-C14:0), EC 2.3.1.-, 2.3.1.85, 2.3.1.86, 4.2.1.59, 4.2.1.61
   (R)-3-Hydroxytetradecanoyl-[acyl-carrier protein] => H2O + Trans-Tetradec-2-enoyl-[acyl-carrier protein]  (cytosol)
   Genes: b0954_missing or MBLCLPDI_01081

72. Enoyl-[acyl-carrier-protein] reductase (NADH) (n-C14:0), EC 2.3.1.-
   H+ + Nicotinamide adenine dinucleotide - reduced + Trans-Tetradec-2-enoyl-[acyl-carrier protein] => Myristoyl-ACP (n-C14:0ACP) + Nicotinamide adenine dinucleotide  (cytosol)
   Genes: MBLCLPDI_01077

73. 3-oxoacyl-[acyl-carrier-protein] synthase (n-C16:0), EC 2.3.1.86
   H+ + Malonyl-[acyl-carrier protein] + Myristoyl-ACP (n-C14:0ACP) => 3-Oxohexadecanoyl-[acyl-carrier protein] + Acyl carrier protein + CO2  (cytosol)
   Genes: b2323_missing or MBLCLPDI_01083

74. 3-oxoacyl-[acyl-carrier-protein] reductase (n-C16:0), EC 1.1.1.100, 2.3.1.-, 2.3.1.85, 2.3.1.86
   3-Oxohexadecanoyl-[acyl-carrier protein] + H+ + Nicotinamide adenine dinucleotide phosphate - reduced <=> R-3-hydroxypalmitoyl-[acyl-carrier protein] + Nicotinamide adenine dinucleotide phosphate  (cytosol)
   Genes: MBLCLPDI_01084

75. 3-hydroxyacyl-[acyl-carrier-protein] dehydratase (n-C16:0), EC 2.3.1.-, 2.3.1.85, 2.3.1.86, 4.2.1.59, 4.2.1.61
   R-3-hydroxypalmitoyl-[acyl-carrier protein] => H2O + Trans-Hexadec-2-enoyl-[acyl-carrier protein]  (cytosol)
   Genes: b0954_missing or MBLCLPDI_01081

76. Enoyl-[acyl-carrier-protein] reductase (NADPH) (n-C16:0), EC 1.3.1.10
   H+ + Nicotinamide adenine dinucleotide phosphate - reduced + Trans-Hexadec-2-enoyl-[acyl-carrier protein] => Nicotinamide adenine dinucleotide phosphate + Palmitoyl-ACP (n-C16:0ACP)  (cytosol)
   Genes: MBLCLPDI_01077

77. 3-oxoacyl-[acyl-carrier-protein] synthase (n-C18:0), EC 2.3.1.41
   H+ + Malonyl-[acyl-carrier protein] + Palmitoyl-ACP (n-C16:0ACP) => 3-Oxooctadecanoyl-[acyl-carrier protein] + Acyl carrier protein + CO2  (cytosol)
   Genes: MBLCLPDI_01083 or b2323_missing

78. 3-oxoacyl-[acyl-carrier-protein] reductase (n-C18:0), EC 1.1.1.100
   3-Oxooctadecanoyl-[acyl-carrier protein] + H+ + Nicotinamide adenine dinucleotide phosphate - reduced <=> (R)-3-Hydroxyoctadecanoyl-[acyl-carrier protein] + Nicotinamide adenine dinucleotide phosphate  (cytosol)
   Genes: MBLCLPDI_01084

79. 3-hydroxyacyl-[acyl-carrier-protein] dehydratase (n-C18:0), EC 2.3.1.-, 4.2.1.-, 4.2.1.61
   (R)-3-Hydroxyoctadecanoyl-[acyl-carrier protein] => H2O + Trans-octadec-2-enoyl-[acyl-carrier protein]  (cytosol)
   Genes: b0954_missing or MBLCLPDI_01081

80. Enoyl-[acyl-carrier-protein] reductase (NADH) (n-C18:0), EC 1.3.1.9
   H+ + Nicotinamide adenine dinucleotide - reduced + Trans-octadec-2-enoyl-[acyl-carrier protein] => Nicotinamide adenine dinucleotide + Octadecanoyl-ACP (n-C18:0ACP)  (cytosol)
   Genes: MBLCLPDI_01077

81. Enoyl-[acyl-carrier-protein] reductase (NADPH) (n-C18:0), EC 1.3.1.10
   H+ + Nicotinamide adenine dinucleotide phosphate - reduced + Trans-octadec-2-enoyl-[acyl-carrier protein] => Nicotinamide adenine dinucleotide phosphate + Octadecanoyl-ACP (n-C18:0ACP)  (cytosol)
   Genes: MBLCLPDI_01077

82. Enoyl-[acyl-carrier-protein] reductase (NADH) (n-C16:0), EC 1.3.1.9
   H+ + Nicotinamide adenine dinucleotide - reduced + Trans-Hexadec-2-enoyl-[acyl-carrier protein] => Nicotinamide adenine dinucleotide + Palmitoyl-ACP (n-C16:0ACP)  (cytosol)
   Genes: MBLCLPDI_01077

83. Enoyl-[acyl-carrier-protein] reductase (NADPH) (n-C14:0), EC 2.3.1.86
   H+ + Nicotinamide adenine dinucleotide phosphate - reduced + Trans-Tetradec-2-enoyl-[acyl-carrier protein] => Myristoyl-ACP (n-C14:0ACP) + Nicotinamide adenine dinucleotide phosphate  (cytosol)
   Genes: MBLCLPDI_01077

84. Enoyl-[acyl-carrier-protein] reductase (NADH) (n-C12:0), EC 2.3.1.-
   H+ + Nicotinamide adenine dinucleotide - reduced + Trans-Dodec-2-enoyl-[acyl-carrier protein] => Dodecanoyl-ACP (n-C12:0ACP) + Nicotinamide adenine dinucleotide  (cytosol)
   Genes: MBLCLPDI_01077

85. Enoyl-[acyl-carrier-protein] reductase (NADH) (n-C10:0), EC 2.3.1.-
   H+ + Nicotinamide adenine dinucleotide - reduced + Trans-Dec-2-enoyl-[acyl-carrier protein] => Decanoyl-ACP (n-C10:0ACP) + Nicotinamide adenine dinucleotide  (cytosol)
   Genes: MBLCLPDI_01077

86. Enoyl-[acyl-carrier-protein] reductase (NADH) (n-C8:0), EC 2.3.1.-
   H+ + Nicotinamide adenine dinucleotide - reduced + Trans-Oct-2-enoyl-[acyl-carrier protein] => Nicotinamide adenine dinucleotide + Octanoyl-ACP (n-C8:0ACP)  (cytosol)
   Genes: MBLCLPDI_01077

87. Enoyl-[acyl-carrier-protein] reductase (NADH) (n-C6:0), EC 2.3.1.-
   H+ + Nicotinamide adenine dinucleotide - reduced + Trans-Hex-2-enoyl-[acyl-carrier protein] => Hexanoyl-ACP (n-C6:0ACP) + Nicotinamide adenine dinucleotide  (cytosol)
   Genes: MBLCLPDI_01077

88. Enoyl-[acyl-carrier-protein] reductase (NADH) (n-C4:0), EC 2.3.1.-
   But-2-enoyl-[acyl-carrier protein] + H+ + Nicotinamide adenine dinucleotide - reduced => Butyryl-ACP (n-C4:0ACP) + Nicotinamide adenine dinucleotide  (cytosol)
   Genes: MBLCLPDI_01077

89. ?-D-xyloside xylohydrolase
   H2O + Isoprimeverose => D-Glucose + D-Xylose  (cytosol)
   Genes: MBLCLPDI_01142

Subsystem: Cell Envelope Biosynthesis